AGORA2 Treponema denticola ASLM: Glycine, serine, alanine, and threonine metabolism
Organism: Treponema denticola ASLM
11 reactions and 11 genes.

- L-Aspartate 4-semialdehyde + NADP+ + phosphate <=> 4-Phospho-L-aspartate + H+ + NADPH in the cytosol. aspartate-semialdehyde dehydrogenase (EC 1.2.1.11), no gene assigned. MetaNetX MNXR832.
- L-aspartate + ATP <=> 4-Phospho-L-aspartate + ADP in the cytosol. aspartate kinase (EC 2.7.2.4), no gene assigned. MetaNetX MNXR861.
- H2O + O-Phospho-L-serine => phosphate + L-serine in the cytosol. Phosphoserine Phosphatase (L-Serine) (EC 3.1.3.3), encoded by HMPREF9729_RS00605. Rhea 21211; KEGG R00582; MetaNetX MNXR103260.
- L-serine + 5,6,7,8-Tetrahydrofolate <=> Glycine + H2O + 5,10-Methylenetetrahydrofolate in the cytosol. Glycine Hydroxymethyltransferase, Reversible (EC 2.1.2.1), encoded by HMPREF9729_RS03760. Rhea 15484; KEGG R00945; MetaNetX MNXR100142.
- Glycine + H+ + Lipoylprotein => S-Aminomethyldihydrolipoylprotein + CO2 in the cytosol. glycine-cleavage complex (EC 1.4.4.2), encoded by HMPREF9729_RS11970 or HMPREF9729_RS11975. MetaNetX MNXR55549.
- S-Aminomethyldihydrolipoylprotein + 5,6,7,8-Tetrahydrofolate => Dihydrolipolprotein + 5,10-Methylenetetrahydrofolate + Ammonium in the cytosol. glycine cleavage complex (EC 2.1.2.10), encoded by HMPREF9729_RS11985 and HMPREF9729_RS11980. MetaNetX MNXR82977.
- Dihydrolipolprotein + NAD+ => H+ + Lipoylprotein + NADH in the cytosol. glycine-cleavage complex (EC 1.8.1.4), encoded by HMPREF9729_RS11995 or (unknown gene and HMPREF9729_RS11980) or (HMPREF9729_RS11970 and HMPREF9729_RS11975 and HMPREF9729_RS11980). MetaNetX MNXR2572.
- H2O + O-phosphonato-L-homoserine(2-) => phosphate + L-threonine in the cytosol. Threonine Synthase (EC 4.2.3.1), encoded by HMPREF9729_RS01615 or HMPREF9729_RS03800. KEGG R01466; MetaNetX MNXR104846.
- L-threonine => Acetaldehyde + Glycine in the cytosol. Threonine aldolase, encoded by HMPREF9729_RS04350.
- NAD+ + L-threonine => L-2-amino-3-oxobutanoic acid + H+ + NADH in the cytosol. L-threonine dehydrogenase (EC 1.1.1.103), encoded by HMPREF9729_RS02530. MetaNetX MNXR69968.
- L-threonine => 2-Oxobutanoate + Ammonium in the cytosol. L-Threonine Deaminase (EC 4.3.1.19), no gene assigned. KEGG R00996; MetaNetX MNXR104714.